Cardiolipin Biosynthesis CL(11:0/i-16:0/i-18:0/i-22:0) (SMP0262747)

Organism: Mus musculus
Category: Metabolite Pathway / Metabolic

Summary:
Cardiolipin (CL) is an important component of the inner mitochondrial membrane where it constitutes about 20% of the total lipid composition. It is essential for the optimal function of numerous enzymes that are involved in mitochondrial energy metabolism (Wikipedia). Cardiolipin biosynthesis occurs mainly in the mitochondria, but there also exists an alternative synthesis route for CDP-diacylglycerol that takes place in the endoplasmic reticulum. This second route may supplement this pathway. All membrane-localized enzymes are coloured dark green in the image. First, dihydroxyacetone phosphate (or glycerone phosphate) from glycolysis is used by the cytosolic enzyme glycerol-3-phosphate dehydrogenase [NAD(+)] to synthesize sn-glycerol 3-phosphate. Second, the mitochondrial outer membrane enzyme glycerol-3-phosphate acyltransferase esterifies an acyl-group to the sn-1 position of sn-glycerol 3-phosphate to form 1-acyl-sn-glycerol 3-phosphate (lysophosphatidic acid or LPA). Third, the enzyme 1-acyl-sn-glycerol-3-phosphate acyltransferase converts LPA into phosphatidic acid (PA or 1,2-diacyl-sn-glycerol 3-phosphate) by esterifying an acyl-group to the sn-2 position of the glycerol backbone. PA is then transferred to the inner mitochondrial membrane to continue cardiolipin synthesis. Fourth, magnesium-dependent phosphatidate cytidylyltransferase catalyzes the conversion of PA into CDP-diacylglycerol. Fifth, CDP-diacylglycerol--glycerol-3-phosphate 3-phosphatidyltransferase synthesizes phosphatidylglycerophosphate (PGP). Sixth, phosphatidylglycerophosphatase and protein-tyrosine phosphatase dephosphorylates PGP to form phosphatidylglycerol (PG). Last, cardiolipin synthase catalyzes the synthesis of cardiolipin by transferring a phosphatidyl group from a second CDP-diacylglycerol to PG. It requires a divalent metal cation cofactor.

References:
PMID 3027100, PMID 3755721, PMID 3015943, PMID 1721057, PMID 16682971, PMID 16141072